One subsystem of Path2Models BMID000000140518, a genome-scale metabolic model of Escherichia coli O8 (strain IAI1): 22 reactions and 47 genes.
The model assigns no subsystems; reactions are grouped by the KEGG pathway of their KEGG reaction, so a group may be only a fragment of its pathway. Arrows are two-way because the pipeline did not curate directions.

1. pyruvate:pyruvate acetaldehydetransferase (decarboxylating), EC 2.2.1.6, 4.1.3.18
   H(+) + 2 pyruvate ⇌ CO(2) + 2-acetyllactate  (intracellular)
   Genes: ECIAI1_0077 or ECIAI1_0078 or ECIAI1_3846 or ECIAI1_3847 or ECIAI1_3955 or ECIAI1_3956 or MetaCyc_GJ84_82_MONOMER or MetaCyc_GJ84_83_MONOMER or MetaCyc_GJ84_3873_MONOMER or MetaCyc_GJ84_3874_MONOMER or MetaCyc_GJ84_3978_MONOMER or MetaCyc_GJ84_3979_MONOMER
   KEGG R00006, R00226

2. 2,3-Dihydroxy-3-methylbutanoate:NADP+ oxidoreductase (isomerizing), EC 1.1.1.86
   H(+) + 2-acetyllactate + NADPH ⇌ NADP(+) + 2,3-dihydroxy-3-methylbutanoate  (intracellular)
   Genes: ECIAI1_3961 or MetaCyc_GJ84_3984_MONOMER
   KEGG R03051, R04439

3. 2,3-Dihydroxy-3-methylbutanoate hydro-lyase, EC 4.2.1.9
   2,3-dihydroxy-3-methylbutanoate ⇌ H2O + 3-methyl-2-oxobutanoate  (intracellular)
   Genes: ECIAI1_3958 or MetaCyc_GJ84_3981_MONOMER
   KEGG R01209, R04441

4. L-Valine:2-oxoglutarate aminotransferase, EC 2.6.1.42, 2.6.1.6
   3-methyl-2-oxobutanoate + L-glutamate ⇌ L-valine zwitterion + 2-oxoglutarate  (intracellular)
   Genes: ECIAI1_3957 or ECIAI1_2364 or ECIAI1_3739 or MetaCyc_GJ84_3980_MONOMER
   KEGG R01214

5. 5,10-Methylenetetrahydrofolate:3-methyl-2-oxobutanoate hydroxymethyltransferase, EC 2.1.2.11
   (6R)-5,10-methylenetetrahydrofolate + H2O + 3-methyl-2-oxobutanoate ⇌ (6S)-5,6,7,8-tetrahydrofolate + 2-dehydropantoate  (intracellular)
   Genes: ECIAI1_0132 or MetaCyc_GJ84_137_MONOMER
   KEGG R01226

6. (R)-Pantoate:NADP+ 2-oxidoreductase, EC 1.1.1.169
   H(+) + NADPH + 2-dehydropantoate ⇌ NADP(+) + (R)-pantoate  (intracellular)
   Genes: ECIAI1_0425 or MetaCyc_GJ84_424_MONOMER
   KEGG R02472

7. (R)-Pantoate:beta-alanine ligase (AMP-forming), EC 6.3.2.1
   H(+) + diphosphate(3-) + AMP + (R)-pantothenate ⇌ beta-alanine zwitterion + ATP + (R)-pantoate  (intracellular)
   Genes: ECIAI1_0131 or MetaCyc_GJ84_136_MONOMER
   KEGG R02473

8. L-aspartate 1-carboxy-lyase (beta-alanine-forming), EC 4.1.1.11, 4.1.1.15
   H(+) + L-aspartate(1-) ⇌ CO(2) + beta-alanine zwitterion  (intracellular)
   Genes: ECIAI1_1503 or ECIAI1_3667 or ECIAI1_0129 or MetaCyc_GJ84_134_MONOMER
   KEGG R00489

9. Pantothenate amidohydrolase, EC 3.5.1.22
   H2O + (R)-pantothenate ⇌ beta-alanine zwitterion + (R)-pantoate  (intracellular)
   Genes: ECIAI1_0131
   KEGG R02474

10. N-[(R)-4'-Phosphopantothenoyl]-L-cysteine carboxy-lyase, EC 4.1.1.36
   H(+) + N-[(R)-4-phosphonatopantothenoyl]-L-cysteinate ⇌ CO(2) + D-pantetheine 4'-phosphate  (intracellular)
   Genes: ECIAI1_3810 or MetaCyc_GJ84_3839_MONOMER
   KEGG R03269

11. [Acyl-carrier-protein] 4'-pantetheine-phosphohydrolase, EC 3.1.4.14
   H2O + holo-[acyl-carrier protein] ⇌ apo-[acyl-carrier protein] + D-pantetheine 4'-phosphate  (intracellular)
   Genes: ECIAI1_0404 or MetaCyc_GJ84_403_MONOMER or MetaCyc_GJ84_1427_MONOMER
   KEGG R01623

12. CoA:apo-[acyl-carrier-protein] pantetheinephosphotransferase, EC 2.7.8.-, 2.7.8.7
   CoA + apo-[acyl-carrier protein] ⇌ adenosine 3',5'-bisphosphate + holo-[acyl-carrier protein]  (intracellular)
   Genes: ECIAI1_2674 or ECIAI1_3622 or MetaCyc_GJ84_2710_MONOMER or MetaCyc_GJ84_3655_MONOMER
   KEGG R01625

13. ATP:pantothenate 4'-phosphotransferase, EC 2.7.1.33, 2.7.1.34
   H(+) + D-pantetheine 4'-phosphate + ADP ⇌ pantetheine + ATP  (intracellular)
   Genes: ECIAI1_4191
   KEGG R02971

14. ATP:pantetheine-4'-phosphate adenylyltransferase, EC 2.7.7.3
   H(+) + ATP + D-pantetheine 4'-phosphate ⇌ diphosphate(3-) + 3'-dephospho-CoA(2-)  (intracellular)
   Genes: ECIAI1_3804 or MetaCyc_GJ84_3833_MONOMER
   KEGG R03035

15. ATP:dephospho-CoA 3'-phosphotransferase, EC 2.7.1.24
   H(+) + CoA + ADP ⇌ ATP + 3'-dephospho-CoA(2-)  (intracellular)
   Genes: ECIAI1_0101 or MetaCyc_GJ84_105_MONOMER
   KEGG R00130

16. Dephospho-CoA nucleotidohydrolase, EC 3.6.1.9
   H2O + 3'-dephospho-CoA(2-) ⇌ 2 H(+) + AMP + D-pantetheine 4'-phosphate  (intracellular)
   Genes: ECIAI1_3804
   KEGG R03036

17. (R)-4'-Phosphopantothenate:L-cysteine ligase, EC 6.3.2.5
   H(+) + diphosphate(3-) + AMP + N-[(R)-4-phosphonatopantothenoyl]-L-cysteinate ⇌ ATP + (R)-4'-phosphopantothenate + L-cysteine zwitterion  (intracellular)
   Genes: ECIAI1_3810
   KEGG R04230

18. (R)-4'-Phosphopantothenate:L-cysteine ligase, EC 6.3.2.5
   (R)-4'-phosphopantothenate + L-cysteine zwitterion + CTP(3-) ⇌ H(+) + diphosphate(3-) + CMP + N-[(R)-4-phosphonatopantothenoyl]-L-cysteinate  (intracellular)
   Genes: ECIAI1_3810 or MetaCyc_GJ84_3839_MONOMER
   KEGG R04231

19. ATP:pantothenate 4'-phosphotransferase, EC 2.7.1.33
   H(+) + N-[(R)-4-phosphonatopantothenoyl]-L-cysteinate + ADP ⇌ ATP + N-[(R)-pantothenoyl]-L-cysteinate  (intracellular)
   Genes: ECIAI1_4191
   KEGG R04391

20. ATP:pantothenate 4'-phosphotransferase, EC 2.7.1.33
   H(+) + (R)-4'-phosphopantothenate + ADP ⇌ ATP + (R)-pantothenate  (intracellular)
   Genes: ECIAI1_4191 or MetaCyc_GJ84_4203_MONOMER
   KEGG R03018

21. 5,6-Dihydrouracil:NAD+ oxidoreductase, EC 1.3.1.1
   H(+) + NADH(2-) + uracil ⇌ 5,6-dihydrouracil + NAD(+)  (intracellular)
   Genes: MetaCyc_GJ84_2250_MONOMER
   KEGG R00977

22. 5,6-Dihydrouracil amidohydrolase, EC 3.5.2.2
   H2O + 5,6-dihydrouracil ⇌ H(+) + N-carbamoyl-beta-alaninate  (intracellular)
   Genes: ECIAI1_2993
   KEGG R02269

Genes: ECIAI1_2993, ECIAI1_3957, ECIAI1_2364, ECIAI1_3739, MetaCyc_GJ84_3980_MONOMER, ECIAI1_3958, MetaCyc_GJ84_3981_MONOMER, ECIAI1_0077, ECIAI1_0078, ECIAI1_3846, ECIAI1_3847, ECIAI1_3955, ECIAI1_3956, MetaCyc_GJ84_82_MONOMER, MetaCyc_GJ84_83_MONOMER, MetaCyc_GJ84_3873_MONOMER, MetaCyc_GJ84_3874_MONOMER, MetaCyc_GJ84_3978_MONOMER, MetaCyc_GJ84_3979_MONOMER, ECIAI1_0131, MetaCyc_GJ84_136_MONOMER, ECIAI1_1503, ECIAI1_3667, ECIAI1_0129, MetaCyc_GJ84_134_MONOMER, ECIAI1_0101, MetaCyc_GJ84_105_MONOMER, ECIAI1_2674, ECIAI1_3622, MetaCyc_GJ84_2710_MONOMER, MetaCyc_GJ84_3655_MONOMER, ECIAI1_0404, MetaCyc_GJ84_403_MONOMER, MetaCyc_GJ84_1427_MONOMER, ECIAI1_4191, ECIAI1_3810, MetaCyc_GJ84_3839_MONOMER, MetaCyc_GJ84_4203_MONOMER, ECIAI1_0425, MetaCyc_GJ84_424_MONOMER, ECIAI1_0132, MetaCyc_GJ84_137_MONOMER, ECIAI1_3961, MetaCyc_GJ84_3984_MONOMER, ECIAI1_3804, MetaCyc_GJ84_3833_MONOMER, MetaCyc_GJ84_2250_MONOMER

Subsystem: Pantothenate and CoA biosynthesis